AGORA2 Enterococcus gallinarum EG2: Vitamin B2 metabolism
Organism: Enterococcus gallinarum EG2
12 reactions and 13 genes.

reaction | equation | compartment | EC | gene rule | PMID
3,4-Dihydroxy-2-butanone-4-phosphate synthase | D-ribulose 5-phosphate(2-) → 3,4-dihydroxy-2-butanone 4-phosphate + Formate + H+ | cytosol | 4.1.99.12 | 565653.4.120_6.peg | -
riboflavin synthase | 4-(1-D-Ribitylamino)-5-aminouracil + 3,4-dihydroxy-2-butanone 4-phosphate → 6,7-Dimethyl-8-(1-D-ribityl)lumazine + 2 H2O + phosphate | cytosol | 2.5.1.9 | 565653.4.121_8.peg | -
riboflavin synthase | 2 6,7-Dimethyl-8-(1-D-ribityl)lumazine → 4-(1-D-Ribitylamino)-5-aminouracil + Riboflavin | cytosol | 2.5.1.9 | 565653.4.119_10.peg | -
Riboflavin Kinase | ATP + Riboflavin → ADP + FMN + H+ | cytosol | 2.7.1.26 | 565653.4.10_17_19.peg | -
FMN Adenylyltransferase | ATP + FMN + H+ → FAD + Diphosphate | cytosol | 2.7.7.2 | 565653.4.10_17_19.peg | -
Ferroxidase | 4 Fe2+ + 4 H+ + O2 → 4 Fe3+ + 2 H2O | cytosol | 1.16.3.1 | g.2381.peg.1695 or g.2381.peg.2066 or g.2381.peg.2523 | -
GTP cyclohydrolase II | GTP + 3 H2O → 2,5-Diamino-6-hydroxy-4-(5-phosphoribosylamino)-pyrimidine + Formate + 2 H+ + Diphosphate | cytosol | 3.5.4.25 | 565653.4.120_6.peg | -
diaminohydroxyphosphoribosylaminopyrimidine deaminase | 2,5-Diamino-6-hydroxy-4-(5-phosphoribosylamino)-pyrimidine + H2O + H+ → 5-Amino-6-(5-phosphoribosylamino)uracil + Ammonium | cytosol | 3.5.4.26 | ((g.2381.peg.555) and (g.2381.peg.555)) or ((g.2381.peg.2681)) | -
5-amino-6-(5-phosphoribosylamino)uracil reductase | 5-Amino-6-(5-phosphoribosylamino)uracil + H+ + NADPH → 5-Amino-6-(5-phosphoribitylamino)uracil + NADP+ | cytosol | 1.1.1.193 | 565653.4.118_2_5.peg | -
GTP cyclohydrolase II (25drapp) | GTP + 3 H2O → 2,5-Diamino-6-(ribosylamino)-4-(3H)-pyrimidinone 5-phosphate + Formate + 2 H+ + Diphosphate | cytosol | 3.5.4.25 | 565653.4.peg.120 | -
diaminohydroxyphosphoribosylaminopryrimidine deaminase (25drapp) | 2,5-Diamino-6-(ribosylamino)-4-(3H)-pyrimidinone 5-phosphate + H2O + H+ → 5-Amino-6-(5-phosphoribosylamino)uracil + Ammonium | cytosol | 3.5.4.26 | 565653.4.118_2_5.peg | -
GTP diphosphokinase | ATP + GTP → AMP + Guanosine 3-diphosphate 5-triphosphate + H+ | cytosol | 2.7.6.5 | ((g.2381.peg.1451)) or ((g.2381.peg.587)) | -

Genes: 565653.4.118_2_5.peg, 565653.4.120_6.peg, g.2381.peg.555, g.2381.peg.2681, g.2381.peg.1695, g.2381.peg.2066, g.2381.peg.2523, 565653.4.10_17_19.peg, 565653.4.peg.120, g.2381.peg.1451, g.2381.peg.587, 565653.4.121_8.peg, 565653.4.119_10.peg